Pathway: Metabolic pathways - Mycoplasma yeatsii (part 1 of 2)
KEGG pathway myt01100
Organism: Mycoplasma yeatsii (Prokaryotes > Bacteria > Mycoplasmatota > Mycoplasma)
Derived from the reference map by orthology, which does not show that the pathway is active here.
Class: Pathway map

Glycolysis, core module involving three-carbon compounds (module M00002, complete in this genome)
Step 1: Glycerone phosphate <=> D-Glyceraldehyde 3-phosphate. D-Glyceraldehyde 3-phosphate <=> Glycerone phosphate (R01015, EC 5.3.1.1). Catalysed by triosephosphate isomerase (TIM): tpi (MYE_02930).
Step 2: D-Glyceraldehyde 3-phosphate <=> 3-Phospho-D-glyceroyl phosphate. D-Glyceraldehyde 3-phosphate + Orthophosphate + NAD+ <=> 3-Phospho-D-glyceroyl phosphate + NADH + H+ (R01061, EC 1.2.1.12). Catalysed by glyceraldehyde 3-phosphate dehydrogenase (phosphorylating): gap (MYE_02815).
Step 3: 3-Phospho-D-glyceroyl phosphate <=> 3-Phospho-D-glycerate. ATP + 3-Phospho-D-glycerate <=> ADP + 3-Phospho-D-glyceroyl phosphate (R01512, EC 2.7.2.3). Catalysed by phosphoglycerate kinase: pgk (MYE_02810).
Step 4: 3-Phospho-D-glycerate <=> 2-Phospho-D-glycerate. 2-Phospho-D-glycerate <=> 3-Phospho-D-glycerate (R01518, EC 5.4.2.12). Catalysed by 2,3-bisphosphoglycerate-independent phosphoglycerate mutase: gpmI (MYE_02920).
Step 5: 2-Phospho-D-glycerate <=> Phosphoenolpyruvate. 2-Phospho-D-glycerate <=> Phosphoenolpyruvate + H2O (R00658, EC 4.2.1.11). Catalysed by enolase 1/2/3: eno (MYE_02465).
Step 6: Phosphoenolpyruvate <=> Pyruvate. ATP + Pyruvate <=> ADP + Phosphoenolpyruvate (R00200, EC 2.7.1.40). Catalysed by pyruvate kinase: pyk (MYE_03085).

Phosphate acetyltransferase-acetate kinase pathway, acetyl-CoA => acetate (module M00579, complete in this genome)
Step 1: Acetyl-CoA <=> Acetyl phosphate. Acetyl-CoA + Orthophosphate <=> CoA + Acetyl phosphate (R00230, EC 2.3.1.8). Catalysed by phosphate acetyltransferase: pta (MYE_02205).
Step 2: Acetyl phosphate <=> Acetate. ATP + Acetate <=> ADP + Acetyl phosphate (R00315, EC 2.7.2.1). Catalysed by acetate kinase: ackA (MYE_02200).

Glycolysis (Embden-Meyerhof pathway), glucose => pyruvate (module M00001, partly present)
Step 1: alpha-D-Glucose <=> alpha-D-Glucose 6-phosphate. Reaction R01786 or R02189 or R09085. No gene is listed for this step.
Step 2: alpha-D-Glucose 6-phosphate <=> D-Fructose 6-phosphate (R13199, EC 5.3.1.9). Catalysed by glucose-6-phosphate isomerase: pgiB (MYE_02590).
Step 3: D-Fructose 6-phosphate <=> D-Fructose 1,6-bisphosphate. ATP + D-Fructose 6-phosphate <=> ADP + D-Fructose 1,6-bisphosphate (R00756, EC 2.7.1.11). Catalysed by 6-phosphofructokinase 1: pfk (MYE_03080).
Step 4: D-Fructose 1,6-bisphosphate <=> Glycerone phosphate + D-Glyceraldehyde 3-phosphate (R01068, EC 4.1.2.13). Catalysed by fructose-bisphosphate aldolase, class II: fba (MYE_03750).
Step 5: Glycerone phosphate <=> D-Glyceraldehyde 3-phosphate. Reaction R01015 (tpi), as in step 1 of module M00002.
Step 6: D-Glyceraldehyde 3-phosphate <=> 3-Phospho-D-glyceroyl phosphate. Reaction R01061 (gap), as in step 2 of module M00002.
Step 7: 3-Phospho-D-glyceroyl phosphate <=> 3-Phospho-D-glycerate. Reaction R01512 (pgk), as in step 3 of module M00002.
Step 8: 3-Phospho-D-glycerate <=> 2-Phospho-D-glycerate. Reaction R01518 (gpmI), as in step 4 of module M00002.
Step 9: 2-Phospho-D-glycerate <=> Phosphoenolpyruvate. Reaction R00658 (eno), as in step 5 of module M00002.
Step 10: Phosphoenolpyruvate <=> Pyruvate. Reaction R00200 (pyk), as in step 6 of module M00002.

Reductive pentose phosphate cycle (Calvin cycle) (module M00165, partly present)
Step 1: CO2 + D-Ribulose 1,5-bisphosphate <=> 3-Phospho-D-glycerate. Reaction R00024. No gene is listed for this step.
Step 2: 3-Phospho-D-glycerate <=> 3-Phospho-D-glyceroyl phosphate. Reaction R01512 (pgk), as in step 3 of module M00002.
Step 3: 3-Phospho-D-glyceroyl phosphate <=> D-Glyceraldehyde 3-phosphate. Reaction R01061 (gap), as in step 2 of module M00002.
Step 4: D-Glyceraldehyde 3-phosphate <=> Glycerone phosphate. Reaction R01015 (tpi), as in step 1 of module M00002.
Step 5: D-Glyceraldehyde 3-phosphate + Glycerone phosphate <=> D-Fructose 1,6-bisphosphate. Reaction R01068 (fba), as in step 4 of module M00001.
Step 6: D-Fructose 1,6-bisphosphate <=> D-Fructose 6-phosphate. Reaction R00762. No gene is listed for this step.
Step 7: D-Fructose 6-phosphate + D-Glyceraldehyde 3-phosphate <=> D-Erythrose 4-phosphate + D-Xylulose 5-phosphate (R01067, EC 2.2.1.1). Catalysed by transketolase: tkt (MYE_01190).
Step 8: D-Erythrose 4-phosphate + Glycerone phosphate <=> Sedoheptulose 1,7-bisphosphate. Sedoheptulose 1,7-bisphosphate <=> Glycerone phosphate + D-Erythrose 4-phosphate (R01829, EC 4.1.2.13). Catalysed by fructose-bisphosphate aldolase, class II: fba.
Step 9: From the product of step 7: D-Erythrose 4-phosphate + D-Fructose 6-phosphate <=> Sedoheptulose 7-phosphate + D-Glyceraldehyde 3-phosphate. Reaction R08575. No gene is listed for this step.
Step 10: From the product of step 8: Sedoheptulose 1,7-bisphosphate <=> Sedoheptulose 7-phosphate. Reaction R01845. No gene is listed for this step.
Step 11: Sedoheptulose 7-phosphate + D-Glyceraldehyde 3-phosphate <=> D-Ribose 5-phosphate + D-Xylulose 5-phosphate (R01641, EC 2.2.1.1). Catalysed by transketolase: tkt.
Step 12: D-Ribose 5-phosphate <=> D-Ribulose 5-phosphate (R01056, EC 5.3.1.6). Catalysed by ribose 5-phosphate isomerase B: rpiB (MYE_00655).
Step 13: From the product of step 11: D-Xylulose 5-phosphate <=> D-Ribulose 5-phosphate. D-Ribulose 5-phosphate <=> D-Xylulose 5-phosphate (R01529, EC 5.1.3.1). Catalysed by ribulose-phosphate 3-epimerase: rpe (MYE_02760).
Step 14: D-Ribulose 5-phosphate <=> D-Ribulose 1,5-bisphosphate. Reaction R01523. No gene is listed for this step.

Pentose phosphate pathway (Pentose phosphate cycle) (module M00004, partly present)
Step 1: beta-D-Glucose 6-phosphate <=> D-Glucono-1,5-lactone 6-phosphate. Reaction R02736 or R10907. No gene is listed for this step.
Step 2: D-Glucono-1,5-lactone 6-phosphate <=> 6-Phospho-D-gluconate. Reaction R02035. No gene is listed for this step.
Step 3: 6-Phospho-D-gluconate <=> D-Ribulose 5-phosphate. 6-Phospho-D-gluconate + NADP+ <=> D-Ribulose 5-phosphate + CO2 + NADPH + H+ (R01528, EC 1.1.1.44). Catalysed by 6-phosphogluconate dehydrogenase: gndA (MYE_02575). Alternatively: 6-Phospho-D-gluconate + NAD+ <=> D-Ribulose 5-phosphate + CO2 + NADH + H+ (R10221, EC 1.1.1.343). Catalysed by 6-phosphogluconate dehydrogenase: gndA.
Step 4: D-Ribulose 5-phosphate <=> D-Xylulose 5-phosphate. Reaction R01529 (rpe), as in step 13 of module M00165.
Step 5: From the product of step 3: D-Ribulose 5-phosphate <=> D-Ribose 5-phosphate. Reaction R01056 (rpiB), as in step 12 of module M00165.
Step 6: D-Ribose 5-phosphate + D-Xylulose 5-phosphate <=> Sedoheptulose 7-phosphate + D-Glyceraldehyde 3-phosphate. Reaction R01641 (tkt), as in step 11 of module M00165.
Step 7: Sedoheptulose 7-phosphate + D-Glyceraldehyde 3-phosphate <=> D-Erythrose 4-phosphate + D-Fructose 6-phosphate. Reaction R08575. No gene is listed for this step.
Step 8: D-Erythrose 4-phosphate + D-Xylulose 5-phosphate <=> D-Fructose 6-phosphate + D-Glyceraldehyde 3-phosphate. Reaction R01067 (tkt), as in step 7 of module M00165.
Step 9: D-Fructose 6-phosphate <=> alpha-D-Glucose 6-phosphate. Reaction R13199 (pgiB), as in step 2 of module M00001.
Step 10: alpha-D-Glucose 6-phosphate <=> beta-D-Glucose 6-phosphate (R02739, EC 5.3.1.9). Catalysed by glucose-6-phosphate isomerase: pgiB.

Tetrahydrofolate biosynthesis, GTP => THF (module M00126, partly present)
Step 1: GTP <=> Formamidopyrimidine nucleoside triphosphate. GTP + H2O <=> Formamidopyrimidine nucleoside triphosphate (R00428, EC 3.5.4.16). Catalysed by GTP cyclohydrolase I: MYE_01605.
Step 2: Formamidopyrimidine nucleoside triphosphate <=> 2,5-Diaminopyrimidine nucleoside triphosphate. Formamidopyrimidine nucleoside triphosphate + H2O <=> 2,5-Diaminopyrimidine nucleoside triphosphate + Formate (R05046, EC 3.5.4.16). Catalysed by GTP cyclohydrolase I: MYE_01605.
Step 3: 2,5-Diaminopyrimidine nucleoside triphosphate <=> 2,5-Diamino-6-(5'-triphosphoryl-3',4'-trihydroxy-2'-oxopentyl)-amino-4-oxopyrimidine (R05048, EC 3.5.4.16). Catalysed by GTP cyclohydrolase I: MYE_01605.
Step 4: 2,5-Diamino-6-(5'-triphosphoryl-3',4'-trihydroxy-2'-oxopentyl)-amino-4-oxopyrimidine <=> 7,8-Dihydroneopterin 3'-triphosphate. 7,8-Dihydroneopterin 3'-triphosphate + H2O <=> 2,5-Diamino-6-(5'-triphosphoryl-3',4'-trihydroxy-2'-oxopentyl)-amino-4-oxopyrimidine (R04639, EC 3.5.4.16). Catalysed by GTP cyclohydrolase I: MYE_01605.
Step 5: 7,8-Dihydroneopterin 3'-triphosphate <=> Dihydroneopterin phosphate. Reaction R04638. No gene is listed for this step.
Step 6: Dihydroneopterin phosphate <=> 7,8-Dihydroneopterin. Reaction R04621. No gene is listed for this step.
Step 7: 7,8-Dihydroneopterin <=> 6-(Hydroxymethyl)-7,8-dihydropterin. Reaction R03504. No gene is listed for this step.
Step 8: 6-(Hydroxymethyl)-7,8-dihydropterin <=> 6-Hydroxymethyl-7,8-dihydropterin diphosphate. Reaction R03503. No gene is listed for this step.
Step 9: From the product of step 7: 6-(Hydroxymethyl)-7,8-dihydropterin <=> Dihydropteroate. Reaction R03066. No gene is listed for this step.
Step 10: From the product of step 8: 6-Hydroxymethyl-7,8-dihydropterin diphosphate <=> Dihydropteroate. Reaction R03067. No gene is listed for this step.
Step 11: Dihydropteroate <=> Dihydrofolate. ATP + Dihydropteroate + L-Glutamate <=> ADP + Orthophosphate + Dihydrofolate (R02237, EC 6.3.2.12, 6.3.2.17). Catalysed by dihydrofolate synthase / folylpolyglutamate synthase: folC (MYE_00790).
Step 12: Dihydrofolate <=> Tetrahydrofolate. Tetrahydrofolate + NAD+ <=> Dihydrofolate + NADH + H+ (R00936, EC 1.5.1.3). Catalysed by dihydrofolate reductase: folA (MYE_02505). Alternatively: Tetrahydrofolate + NADP+ <=> Dihydrofolate + NADPH + H+ (R00939, EC 1.5.1.3). Catalysed by dihydrofolate reductase: folA.

Deoxyribonucleotide biosynthesis, ADP/GDP/CDP/UDP => dATP/dGTP/dCTP/dUTP (module M00053, partly present)
Step 1: ADP <=> dADP. dADP + Thioredoxin disulfide + H2O <=> Thioredoxin + ADP (R02017, EC 1.17.4.1). Catalysed by ribonucleoside-diphosphate reductase alpha chain: nrdE (MYE_00825); ribonucleoside-diphosphate reductase beta chain: nrdF (MYE_00815).
Step 2: dADP <=> dATP. Reaction R01137. No gene is listed for this step.
Step 3: New starting compound: GDP <=> dGDP. dGDP + Thioredoxin disulfide + H2O <=> GDP + Thioredoxin (R02019, EC 1.17.4.1). Catalysed by ribonucleoside-diphosphate reductase alpha chain: nrdE; ribonucleoside-diphosphate reductase beta chain: nrdF.
Step 4: dGDP <=> dGTP. Reaction R01857. No gene is listed for this step.
Step 5: New starting compound: CDP <=> dCDP. dCDP + Thioredoxin disulfide + H2O <=> Thioredoxin + CDP (R02024, EC 1.17.4.1). Catalysed by ribonucleoside-diphosphate reductase alpha chain: nrdE; ribonucleoside-diphosphate reductase beta chain: nrdF.
Step 6: dCDP <=> dCTP. Reaction R02326. No gene is listed for this step.
Step 7: New starting compound: UDP <=> dUDP. dUDP + Thioredoxin disulfide + H2O <=> Thioredoxin + UDP (R02018, EC 1.17.4.1). Catalysed by ribonucleoside-diphosphate reductase alpha chain: nrdE; ribonucleoside-diphosphate reductase beta chain: nrdF.
Step 8: dUDP <=> dUTP. Reaction R02331. No gene is listed for this step.

Adenine ribonucleotide biosynthesis, IMP => ADP,ATP (module M00049, partly present)
Step 1: IMP <=> N6-(1,2-Dicarboxyethyl)-AMP. GTP + IMP + L-Aspartate <=> GDP + Orthophosphate + N6-(1,2-Dicarboxyethyl)-AMP (R01135, EC 6.3.4.4). Catalysed by adenylosuccinate synthase: purA (MYE_00640).
Step 2: N6-(1,2-Dicarboxyethyl)-AMP <=> AMP. N6-(1,2-Dicarboxyethyl)-AMP <=> Fumarate + AMP (R01083, EC 4.3.2.2). Catalysed by adenylosuccinate lyase: purB (MYE_00645).
Step 3: AMP <=> ADP. ATP + AMP <=> 2 ADP (R00127, EC 2.7.4.3). Catalysed by adenylate kinase: adk (MYE_03415).
Step 4: ADP <=> ATP. Reaction R00331. No gene is listed for this step.

Pyrimidine ribonucleotide biosynthesis, UMP => UDP/UTP,CDP/CTP (module M00052, partly present)
Step 1: UMP <=> UDP. ATP + UMP <=> ADP + UDP (R00158, EC 2.7.4.22). Catalysed by uridylate kinase: pyrH (MYE_01140).
Step 2: UDP <=> UTP. Reaction R00156. No gene is listed for this step.
Step 3: UTP <=> CTP. ATP + UTP + Ammonia <=> ADP + Orthophosphate + CTP (R00571, EC 6.3.4.2). Catalysed by CTP synthase: pyrG (MYE_03760). Alternatively: ATP + UTP + L-Glutamine + H2O <=> ADP + Orthophosphate + CTP + L-Glutamate (R00573, EC 6.3.4.2). Catalysed by CTP synthase: pyrG.
Step 4: CTP <=> CDP. Reaction R00570. No gene is listed for this step.

C1-unit interconversion, prokaryotes (module M00140, partly present)
Step 1: Tetrahydrofolate <=> 5,10-Methylenetetrahydrofolate. 5,10-Methylenetetrahydrofolate + Glycine + H2O <=> Tetrahydrofolate + L-Serine (R00945, EC 2.1.2.1). Catalysed by glycine hydroxymethyltransferase: glyA (MYE_00660).
Step 2: 5,10-Methylenetetrahydrofolate <=> 5,10-Methenyltetrahydrofolate. 5,10-Methylenetetrahydrofolate + NADP+ <=> 5,10-Methenyltetrahydrofolate + NADPH (R01220, EC 1.5.1.5). Catalysed by methylenetetrahydrofolate dehydrogenase (NADP+) / methenyltetrahydrofolate cyclohydrolase: folD (MYE_00950).
Step 3: 5,10-Methenyltetrahydrofolate <=> 10-Formyltetrahydrofolate. 5,10-Methenyltetrahydrofolate + H2O <=> 10-Formyltetrahydrofolate + H+ (R01655, EC 3.5.4.9). Catalysed by methylenetetrahydrofolate dehydrogenase (NADP+) / methenyltetrahydrofolate cyclohydrolase: folD.
Step 4: 10-Formyltetrahydrofolate <=> Tetrahydrofolate. Reaction R00943. No gene is listed for this step.

Pyrimidine deoxyribonucleotide biosynthesis, UDP => dTTP (module M00938, partly present)
Step 1: UDP <=> dUDP. Reaction R02018 (nrdE, nrdF), as in step 7 of module M00053.
Step 2: dUDP <=> dUTP. Reaction R02331. No gene is listed for this step.
Step 3: dUTP <=> dUMP. Reaction R02100. No gene is listed for this step.
Step 4: dUMP <=> dTMP. dUMP + 5,10-Methylenetetrahydrofolate <=> Dihydrofolate + dTMP (R02101, EC 2.1.1.45). Catalysed by thymidylate synthase: thyA (MYE_01740).
Step 5: dTMP <=> dTDP. ATP + dTMP <=> ADP + dTDP (R02094, EC 2.7.4.9). Catalysed by dTMP kinase: tmk (MYE_03895).
Step 6: dTDP <=> dTTP. Reaction R02093. No gene is listed for this step.

Methionine degradation (module M00035, partly present)
Step 1: L-Methionine <=> S-Adenosyl-L-methionine. Orthophosphate + Diphosphate + S-Adenosyl-L-methionine <=> ATP + L-Methionine + H2O (R00177, EC 2.5.1.6). Catalysed by S-adenosylmethionine synthetase: metK (MYE_02650).
Step 2: S-Adenosyl-L-methionine <=> S-Adenosyl-L-homocysteine. S-Adenosyl-L-methionine + DNA cytosine <=> S-Adenosyl-L-homocysteine + 5-Methylcytosine in DNA (R04858, EC 2.1.1.37). Catalysed by DNA (cytosine-5)-methyltransferase 1: MYE_00075, MYE_02875.
Step 3: S-Adenosyl-L-homocysteine <=> L-Homocysteine. Reaction R00192. No gene is listed for this step.
Step 4: L-Serine + L-Homocysteine <=> L-Cystathionine. Reaction R01290. No gene is listed for this step.

Further reactions
* 5'-Methylthioadenosine <=> 5-Methylthio-D-ribose. 5'-Methylthioadenosine + H2O <=> Adenine + 5-Methylthio-D-ribose (R01401, EC 3.2.2.9). Catalysed by adenosylhomocysteine nucleosidase: mtnN (MYE_01710).
* 1-(5'-Phosphoribosyl)-5-amino-4-(N-succinocarboxamide)-imidazole <=> 1-(5'-Phosphoribosyl)-5-amino-4-imidazolecarboxamide. 1-(5'-Phosphoribosyl)-5-amino-4-(N-succinocarboxamide)-imidazole <=> Fumarate + 1-(5'-Phosphoribosyl)-5-amino-4-imidazolecarboxamide (R04559, EC 4.3.2.2). Catalysed by adenylosuccinate lyase: purB.
* L-Glutamate <=> L-Glutamyl-tRNA(Glu). tRNA(Glu) + L-Glutamate + ATP <=> L-Glutamyl-tRNA(Glu) + Diphosphate + AMP (R05578, EC 6.1.1.24). Catalysed by nondiscriminating glutamyl-tRNA synthetase: gltX (MYE_03775).
* Glycine <=> Ammonia. Glycine + Tetrahydrofolate + NAD+ <=> 5,10-Methylenetetrahydrofolate + Ammonia + CO2 + NADH + H+ (R01221, EC 1.4.1.27). Catalysed by dihydrolipoyl dehydrogenase: MYE_01795, pdhD (MYE_02210).
* Uridine <=> alpha-D-Ribose 1-phosphate. Uridine + Orthophosphate <=> Uracil + alpha-D-Ribose 1-phosphate (R01876, EC 2.4.2.2). Catalysed by pyrimidine-nucleoside phosphorylase: deoA-1 (MYE_03320), deoA-2 (MYE_03630).
* Guanosine <=> alpha-D-Ribose 1-phosphate. Guanosine + Orthophosphate <=> Guanine + alpha-D-Ribose 1-phosphate (R02147, EC 2.4.2.1). Catalysed by purine-nucleoside phosphorylase: deoD (MYE_03645).
* 5-Amino-6-(5'-phospho-D-ribitylamino)uracil <=> 5-Amino-6-(1-D-ribitylamino)uracil. 5-Amino-6-(5'-phospho-D-ribitylamino)uracil + H2O <=> 5-Amino-6-(1-D-ribitylamino)uracil + Orthophosphate (R07280, EC 3.1.3.104). Catalysed by 5-amino-6-(5-phospho-D-ribitylamino)uracil phosphatase: MYE_00475.
* Riboflavin <=> FMN. ATP + Riboflavin <=> ADP + FMN (R00549, EC 2.7.1.26). Catalysed by riboflavin kinase / FMN adenylyltransferase: MYE_01245, MYE_01355.
* FMN <=> FAD. ATP + FMN <=> Diphosphate + FAD (R00161, EC 2.7.7.2). Catalysed by riboflavin kinase / FMN adenylyltransferase: MYE_01245, MYE_01355.
* Adenylyl-[sulfur-carrier protein] <=> Thiocarboxy-[sulfur-carrier protein]. [Enzyme]-S-sulfanylcysteine + Adenylyl-[sulfur-carrier protein] + Reduced acceptor <=> AMP + Thiocarboxy-[sulfur-carrier protein] + [Enzyme]-cysteine + Acceptor (R07461, EC 2.8.1.4). Catalysed by tRNA uracil 4-sulfurtransferase: thiI (MYE_03160).
* N-Succinyl-LL-2,6-diaminoheptanedioate <=> LL-2,6-Diaminoheptanedioate. N-Succinyl-LL-2,6-diaminoheptanedioate + H2O <=> Succinate + LL-2,6-Diaminoheptanedioate (R02734, EC 3.5.1.18). Catalysed by succinyl-diaminopimelate desuccinylase: pepV (MYE_01120).
* L-Cystathionine <=> L-Homocysteine. L-Cystathionine + H2O <=> L-Homocysteine + Ammonia + Pyruvate (R01286, EC 4.4.1.13). Catalysed by cysteine-S-conjugate beta-lyase: MYE_03550.
* Nicotinate D-ribonucleotide <=> Deamino-NAD+. ATP + Nicotinate D-ribonucleotide <=> Diphosphate + Deamino-NAD+ (R03005, EC 2.7.7.18). Catalysed by nicotinate-nucleotide adenylyltransferase: nadD (MYE_01705).
* Deamino-NAD+ <=> NAD+. ATP + Deamino-NAD+ + Ammonia <=> AMP + Diphosphate + NAD+ (R00189, EC 6.3.1.5). Catalysed by NAD+ synthase: nadE (MYE_01690).
* Enzyme N6-(dihydrolipoyl)lysine <=> Enzyme N6-(lipoyl)lysine. Enzyme N6-(dihydrolipoyl)lysine + NAD+ <=> Enzyme N6-(lipoyl)lysine + NADH + H+ (R07618, EC 1.8.1.4). Catalysed by dihydrolipoyl dehydrogenase: MYE_01795, pdhD.
* D-Fructose 6-phosphate <=> D-Mannose 6-phosphate. D-Mannose 6-phosphate <=> D-Fructose 6-phosphate (R00772, EC 5.3.1.8). Catalysed by mannose-6-phosphate isomerase: pmi (MYE_02635).
* Anthraniloyl-CoA <=> 2-Methylquinolin-4-ol. Anthraniloyl-CoA + 2 Malonyl-CoA <=> 2-Methylquinolin-4-ol + 3 CO2 + 3 CoA (R12049, EC 2.3.1.-). Catalysed by acyl carrier protein: acpP (MYE_03290).
* Pantetheine 4'-phosphate <=> Dephospho-CoA. ATP + Pantetheine 4'-phosphate <=> Diphosphate + Dephospho-CoA (R03035, EC 2.7.7.3). Catalysed by pantetheine-phosphate adenylyltransferase: coaD (MYE_02185).
* D-Glyceraldehyde 3-phosphate <=> 3-Phospho-D-glycerate. D-Glyceraldehyde 3-phosphate + NADP+ + H2O <=> 3-Phospho-D-glycerate + NADPH + H+ (R01058, EC 1.2.1.9). Catalysed by glyceraldehyde-3-phosphate dehydrogenase (NADP+): gapN (MYE_01035).
* Inosine <=> Hypoxanthine. Inosine + Orthophosphate <=> Hypoxanthine + alpha-D-Ribose 1-phosphate (R01863, EC 2.4.2.1). Catalysed by purine-nucleoside phosphorylase: deoD.
* Thiamin monophosphate <=> Thiamine. Thiamin monophosphate + H2O <=> Thiamine + Orthophosphate (R02135, EC 3.1.3.100). Catalysed by ribosome biogenesis GTPase / thiamine phosphate phosphatase: MYE_02765.
* Thiamine <=> Thiamin diphosphate. ATP + Thiamine <=> AMP + Thiamin diphosphate (R00619, EC 2.7.6.2). Catalysed by thiamine pyrophosphokinase: thiN (MYE_02755).
* S-Adenosyl-L-homocysteine <=> S-Ribosyl-L-homocysteine. S-Adenosyl-L-homocysteine + H2O <=> S-Ribosyl-L-homocysteine + Adenine (R00194, EC 3.2.2.9). Catalysed by adenosylhomocysteine nucleosidase: mtnN.
* Carbamoyl phosphate <=> L-Citrulline. Carbamoyl phosphate + L-Ornithine <=> Orthophosphate + L-Citrulline (R01398, EC 2.1.3.3). Catalysed by ornithine carbamoyltransferase: arcB (MYE_02865).
* Dephospho-CoA <=> CoA. ATP + Dephospho-CoA <=> ADP + CoA (R00130, EC 2.7.1.24). Catalysed by dephospho-CoA kinase: coaE (MYE_01275).
* GMP <=> GDP. ATP + GMP <=> ADP + GDP (R00332, EC 2.7.4.8). Catalysed by guanylate kinase: gmk (MYE_03115).
* Dihydrolipoylprotein <=> Lipoylprotein. Dihydrolipoylprotein + NAD+ <=> Lipoylprotein + NADH + H+ (R03815, EC 1.8.1.4). Catalysed by dihydrolipoyl dehydrogenase: MYE_01795, pdhD.
* 1-Acyl-sn-glycerol 3-phosphate <=> Phosphatidate. Phosphatidate + CoA <=> 1-Acyl-sn-glycerol 3-phosphate + Acyl-CoA (R02241, EC 2.3.1.51). Catalysed by 1-acyl-sn-glycerol-3-phosphate acyltransferase: plsC (MYE_02500).
* alpha-D-Glucose 6-phosphate <=> D-Glucose 1-phosphate. D-Glucose 1-phosphate <=> alpha-D-Glucose 6-phosphate (R00959, EC 5.4.2.2). Catalysed by phosphoglucomutase: manB (MYE_03625).
* Phosphatidate <=> CDP-diacylglycerol. CTP + Phosphatidate <=> Diphosphate + CDP-diacylglycerol (R01799, EC 2.7.7.41). Catalysed by phosphatidate cytidylyltransferase: cdsA (MYE_00980).
* D-Glucose 1-phosphate <=> D-Glucose 6-phosphate (R08639, EC 5.4.2.2). Catalysed by phosphoglucomutase: manB.
* D-Ribose 5-phosphate <=> 5-Phospho-alpha-D-ribose 1-diphosphate. ATP + D-Ribose 5-phosphate <=> AMP + 5-Phospho-alpha-D-ribose 1-diphosphate (R01049, EC 2.7.6.1). Catalysed by ribose-phosphate pyrophosphokinase: prs (MYE_00375).
* 2-Oxoadipate <=> Glutaryl-CoA. 2-Oxoadipate + CoA + NAD+ <=> Glutaryl-CoA + CO2 + NADH + H+ (R01933, EC 1.2.1.-). Catalysed by dihydrolipoyl dehydrogenase: MYE_01795, pdhD.
* Octanoic acid <=> [Lipoyl-carrier protein E2]-N6-octanoyl-L-lysine. ATP + Octanoic acid + Lipoyl-carrier protein E2 <=> [Lipoyl-carrier protein E2]-N6-octanoyl-L-lysine + AMP + Diphosphate (R12429, EC 6.3.1.20). Catalysed by lipoate---protein ligase: lplA (MYE_02230), lplJ (MYE_03605).
* Retinol <=> Retinal. Retinol + NAD+ <=> Retinal + NADH + H+ (R02124, EC 1.1.1.1). Catalysed by alcohol dehydrogenase, propanol-preferring: adh (MYE_00095).
* CoA <=> Acyl-carrier protein. CoA + Apo-[acyl-carrier protein] <=> Adenosine 3',5'-bisphosphate + Acyl-carrier protein (R01625, EC 2.7.8.7). Catalysed by holo-[acyl-carrier protein] synthase: acpS (MYE_02510).
* Propanoyl-CoA <=> Propanoyl phosphate. Propanoyl-CoA + Orthophosphate <=> Propanoyl phosphate + CoA (R00921, EC 2.3.1.8). Catalysed by phosphate acetyltransferase: pta.
* Ammonia <=> Carbamoyl phosphate. ATP + Ammonia + HCO3- <=> ADP + Carbamoyl phosphate + H2O (R00150, EC 2.7.2.2). Catalysed by carbamate kinase: arcC (MYE_02855).
